Metabolic pathways - Lactococcus lactis subsp. lactis Il1403 (part 4 of 5)
KEGG pathway lla01100
Organism: Lactococcus lactis subsp. lactis Il1403 (Prokaryotes > Bacteria > Bacilli > Lactococcus)
Derived from the reference map by orthology, which does not show that the pathway is active here.

Further reactions:
* Starch <=> D-Glucose 1-phosphate. Starch + Orthophosphate <=> Amylose + D-Glucose 1-phosphate (R02111, EC 2.4.1.1). Catalysed by glycogen phosphorylase: glgP (L99884); pullulanase: apu (L102412).
* UDP-N-acetyl-alpha-D-glucosamine <=> UDP-N-acetyl-D-mannosamine (R00420, EC 5.1.3.14). Catalysed by UDP-N-acetylglucosamine 2-epimerase (non-hydrolysing): ymjF (L98310).
* D-Ribose 5-phosphate <=> 5-Phospho-alpha-D-ribose 1-diphosphate. ATP + D-Ribose 5-phosphate <=> AMP + 5-Phospho-alpha-D-ribose 1-diphosphate (R01049, EC 2.7.6.1). Catalysed by ribose-phosphate pyrophosphokinase: prsB (L109335), prsA (L25614).
* 2-Oxoadipate <=> Glutaryl-CoA. 2-Oxoadipate + CoA + NAD+ <=> Glutaryl-CoA + CO2 + NADH + H+ (R01933, EC 1.2.1.-). Catalysed by dihydrolipoyl dehydrogenase: pdhD.
* Malonyl-[acyl-carrier protein] + Hexadecanoyl-[acp] <=> 3-Oxostearoyl-[acp]. Hexadecanoyl-[acp] + Malonyl-[acyl-carrier protein] <=> 3-Oxostearoyl-[acp] + Acyl-carrier protein + CO2 (R07762, EC 2.3.1.179). Catalysed by 3-oxoacyl-[acyl-carrier-protein] synthase II: fabF.
* 3-Oxostearoyl-[acp] <=> (3R)-3-Hydroxyoctadecanoyl-[acyl-carrier protein]. 3-Oxostearoyl-[acp] + NADPH + H+ <=> (3R)-3-Hydroxyoctadecanoyl-[acyl-carrier protein] + NADP+ (R07763, EC 1.1.1.100). Catalysed by 3-oxoacyl-[acyl-carrier protein] reductase: fabG1, yiaB, fabG2.
* (3R)-3-Hydroxyoctadecanoyl-[acyl-carrier protein] <=> (2E)-Octadecenoyl-[acp]. (3R)-3-Hydroxyoctadecanoyl-[acyl-carrier protein] <=> (2E)-Octadecenoyl-[acp] + H2O (R07764, EC 2.3.1.-, 4.2.1.-). Catalysed by 3-hydroxyacyl-[acyl-carrier-protein] dehydratase: fabZ2, fabZ1.
* (2E)-Octadecenoyl-[acp] <=> Octadecanoyl-[acyl-carrier protein]. (2E)-Octadecenoyl-[acp] + NADH + H+ <=> Octadecanoyl-[acyl-carrier protein] + NAD+ (R07765, EC 1.3.1.9). Catalysed by enoyl-[acyl-carrier protein] reductase I: fabI; enoyl-[acyl-carrier protein] reductase II: yseE.
* Octanoic acid <=> [Lipoyl-carrier protein E2]-N6-octanoyl-L-lysine. ATP + Octanoic acid + Lipoyl-carrier protein E2 <=> [Lipoyl-carrier protein E2]-N6-octanoyl-L-lysine + AMP + Diphosphate (R12429, EC 6.3.1.20). Catalysed by lipoate---protein ligase: lplL (L64373).
* Retinol <=> Retinal. Retinol + NAD+ <=> Retinal + NADH + H+ (R02124, EC 1.1.1.1). Catalysed by alcohol dehydrogenase, propanol-preferring: adhA (L55758).
* CoA <=> Acyl-carrier protein. CoA + Apo-[acyl-carrier protein] <=> Adenosine 3',5'-bisphosphate + Acyl-carrier protein (R01625, EC 2.7.8.7). Catalysed by holo-[acyl-carrier protein] synthase: acpS (L61355).
* Propanoyl-CoA <=> Propanoyl phosphate. Propanoyl-CoA + Orthophosphate <=> Propanoyl phosphate + CoA (R00921, EC 2.3.1.8). Catalysed by phosphate acetyltransferase: pta.
* L-Glutamate <=> L-Glutamine. L-Glutamine + H2O <=> L-Glutamate + Ammonia (R00256, EC 3.5.1.2, 6.3.5.5). Catalysed by carbamoyl-phosphate synthase large subunit: carB; carbamoyl-phosphate synthase small subunit: carA; phosphoribosylformylglycinamidine synthase subunit PurQ / glutaminase: purQ.
* L-Glutamate <=> D-Glutamate (R00260, EC 5.1.1.3). Catalysed by glutamate racemase: murI (L0120).
* 2-Oxoglutarate <=> L-Glutamate. 2 L-Glutamate + NADP+ <=> L-Glutamine + 2-Oxoglutarate + NADPH + H+ (R00114, EC 1.4.1.13). Catalysed by glutamate synthase (NADPH) large chain: gltB; glutamate synthase (NADPH) small chain: gltD.
* Pyridoxine <=> Pyridoxine phosphate. ATP + Pyridoxine <=> ADP + Pyridoxine phosphate (R01909, EC 2.7.1.35). Catalysed by pyridoxine kinase: thiD2 (L0202).
* Ammonia <=> Carbamoyl phosphate. ATP + Ammonia + HCO3- <=> ADP + Carbamoyl phosphate + H2O (R00150, EC 2.7.2.2). Catalysed by carbamate kinase: arcC3 (L0112), arcC2 (L92850), arcC1 (L93826).
* L-Aspartate <=> D-Aspartate (R00491, EC 5.1.1.13). Catalysed by aspartate racemase: racD (L92665).
* Pyruvate <=> Acetyl phosphate. Pyruvate + Orthophosphate + Oxygen <=> Acetyl phosphate + Hydrogen peroxide + CO2 (R00207, EC 1.2.3.3). Catalysed by pyruvate oxidase: poxL (L0199).
* Acetyl phosphate <=> Acetate. Acetyl phosphate + H2O <=> Acetate + Orthophosphate (R00317, EC 3.6.1.7). Catalysed by acylphosphatase: yfjC (L196178).
* Pyruvate <=> Acetyl-CoA. Acetyl-CoA + Formate <=> CoA + Pyruvate (R00212, EC 2.3.1.54). Catalysed by formate C-acetyltransferase: pfl (L57408).
* Pyruvate <=> (S)-Lactate. (S)-Lactate + NAD+ <=> Pyruvate + NADH + H+ (R00703, EC 1.1.1.27). Catalysed by L-lactate dehydrogenase: ldh (L0017), ldhB (L0018), ldhX (L142159).
* Pyruvate <=> L-Cysteine. L-Cysteine + H2O <=> Hydrogen sulfide + Pyruvate + Ammonia (R00782, EC 4.4.1.13). Catalysed by cysteine-S-conjugate beta-lyase: metB2; cysteine-S-conjugate beta-lyase: ytjE.
* L-Cystine <=> Thiocysteine. L-Cystine + H2O <=> Pyruvate + Ammonia + Thiocysteine (R02408, EC 4.4.1.13). Catalysed by cysteine-S-conjugate beta-lyase: metB2; cysteine-S-conjugate beta-lyase: ytjE.
* D-Alanine <=> D-Alanyl-D-alanine. ATP + 2 D-Alanine <=> ADP + Orthophosphate + D-Alanyl-D-alanine (R01150, EC 6.3.2.4). Catalysed by D-alanine-D-alanine ligase: ddl (L140690).
* D-Alanine <=> O-D-Alanyl-poly(ribitol phosphate). ATP + D-Alanine + Poly(ribitol phosphate) <=> AMP + Diphosphate + O-D-Alanyl-poly(ribitol phosphate) (R02718, EC 6.1.1.13). Catalysed by D-alanine--poly(phosphoribitol) ligase subunit 1: dltA (L91510); D-alanine--poly(phosphoribitol) ligase subunit 2: dltC (L90005).
* L-Cysteine + [Enzyme]-cysteine <=> [Enzyme]-S-sulfanylcysteine. [Enzyme]-cysteine + L-Cysteine <=> [Enzyme]-S-sulfanylcysteine + L-Alanine (R07460, EC 2.8.1.7). Catalysed by cysteine desulfurase: nifS (L111126), nifZ (L122222).
* 3-Sulfino-L-alanine <=> Hypotaurine. 3-Sulfino-L-alanine <=> Hypotaurine + CO2 (R02466, EC 4.1.1.15). Catalysed by glutamate decarboxylase: gadB.
* Taurine <=> L-Cysteate. L-Cysteate <=> Taurine + CO2 (R01682, EC 4.1.1.15). Catalysed by glutamate decarboxylase: gadB.
* Phosphoenolpyruvate <=> Pyruvate. Nucleoside triphosphate + Pyruvate <=> NDP + Phosphoenolpyruvate (R02320, EC 2.7.1.40). Catalysed by pyruvate kinase: pyk.
* 2-Oxoglutarate <=> Succinyl-CoA. 2-Oxoglutarate + CoA + NAD+ <=> Succinyl-CoA + CO2 + NADH + H+ (R08549, EC 1.2.1.105). Catalysed by dihydrolipoyl dehydrogenase: pdhD.
* D-Glutamate <=> D-Glutamine. D-Glutamine + H2O <=> D-Glutamate + Ammonia (R01579, EC 3.5.1.2). Catalysed by phosphoribosylformylglycinamidine synthase subunit PurQ / glutaminase: purQ.
* (S)-Malate <=> (S)-Lactate. (S)-Malate <=> (S)-Lactate + CO2 (R11074, EC 4.1.1.101). Catalysed by malolactic enzyme: mleS (L121483).
* 2-Phenylacetamide <=> Phenylacetic acid. 2-Phenylacetamide + H2O <=> Phenylacetic acid + Ammonia (R02540, EC 3.5.1.4). Catalysed by amidase: ybgE (L169390).
* GTP <=> Guanosine 3'-diphosphate 5'-triphosphate. ATP + GTP <=> AMP + Guanosine 3'-diphosphate 5'-triphosphate (R00429, EC 2.7.6.5). Catalysed by GTP diphosphokinase / guanosine-3',5'-bis(diphosphate) 3'-diphosphatase: relA (L0213); GTP pyrophosphokinase: ydgI (L166082), yijE (L96605).
* Guanosine 3',5'-bis(diphosphate) <=> GDP. Guanosine 3',5'-bis(diphosphate) + H2O <=> GDP + Diphosphate (R00336, EC 3.1.7.2). Catalysed by GTP diphosphokinase / guanosine-3',5'-bis(diphosphate) 3'-diphosphatase: relA.
* GDP <=> GTP. GTP + Pyruvate <=> GDP + Phosphoenolpyruvate (R00430, EC 2.7.1.40). Catalysed by pyruvate kinase: pyk.
* Guanine <=> GMP. GMP + Diphosphate <=> Guanine + 5-Phospho-alpha-D-ribose 1-diphosphate (R01229, EC 2.4.2.22, 2.4.2.8). Catalysed by hypoxanthine phosphoribosyltransferase: hprT (L160442), hpt (L25115); xanthine phosphoribosyltransferase: xpt (L159396).
* Xanthine <=> Xanthosine 5'-phosphate. Xanthosine 5'-phosphate + Diphosphate <=> Xanthine + 5-Phospho-alpha-D-ribose 1-diphosphate (R02142, EC 2.4.2.22, 2.4.2.8). Catalysed by hypoxanthine phosphoribosyltransferase: hprT, hpt; xanthine phosphoribosyltransferase: xpt.
* Xanthosine 5'-phosphate <=> Xanthosine. Xanthosine 5'-phosphate + H2O <=> Xanthosine + Orthophosphate (R02719, EC 3.1.3.5). Catalysed by 5'-nucleotidase: nucA.
* Xanthosine <=> Xanthine. Xanthosine + Orthophosphate <=> Xanthine + alpha-D-Ribose 1-phosphate (R02297, EC 2.4.2.1). Catalysed by purine-nucleoside phosphorylase: deoD.
* dGTP <=> dGMP. dGTP + H2O <=> dGMP + Diphosphate (R01855, EC 3.6.1.-). Catalysed by XTP/dITP diphosphohydrolase: ynbD (L111484).
* Deoxyguanosine <=> dGMP. dGMP + H2O <=> Deoxyguanosine + Orthophosphate (R01968, EC 3.1.3.5). Catalysed by 5'-nucleotidase: nucA.
* Deoxyguanosine <=> Guanine. Deoxyguanosine + Orthophosphate <=> Guanine + 2-Deoxy-D-ribose 1-phosphate (R01969, EC 2.4.2.1). Catalysed by purine-nucleoside phosphorylase: deoD.
* GTP <=> dGTP. GTP + Formate <=> dGTP + CO2 + H2O (R11633, EC 1.1.98.6). Catalysed by ribonucleoside-triphosphate reductase (formate): nrdD (L70400).
* Dihydrofolate <=> Folate. Dihydrofolate + NAD+ <=> Folate + NADH + H+ (R02235, EC 1.5.1.3). Catalysed by dihydrofolate reductase: dfrA.
* Folate <=> Tetrahydrofolate. Tetrahydrofolate + 2 NAD+ <=> Folate + 2 NADH + 2 H+ (R00937, EC 1.5.1.3). Catalysed by dihydrofolate reductase: dfrA.
* Folinic acid <=> 5,10-Methenyltetrahydrofolate. ATP + Folinic acid + H+ <=> ADP + Orthophosphate + 5,10-Methenyltetrahydrofolate (R02301, EC 6.3.3.2). Catalysed by 5-formyltetrahydrofolate cyclo-ligase: ybhA (L172782).
* Tetrahydrofolate <=> 10-Formyltetrahydrofolate. L-Methionyl-tRNA + 10-Formyltetrahydrofolate <=> Tetrahydrofolate + N-Formylmethionyl-tRNA (R03940, EC 2.1.2.9). Catalysed by methionyl-tRNA formyltransferase: fmt (L0362).
* Tetrahydrofolate <=> 5,10-Methenyltetrahydrofolate. 5'-Phosphoribosylglycinamide + 5,10-Methenyltetrahydrofolate + H2O <=> 5'-Phosphoribosyl-N-formylglycinamide + Tetrahydrofolate (R04326, EC 2.1.2.2). Catalysed by phosphoribosylglycinamide formyltransferase 1: purN.
* Folate <=> Tetrahydrofolate. Tetrahydrofolate + 2 NADP+ <=> Folate + 2 NADPH + 2 H+ (R00940, EC 1.5.1.3). Catalysed by dihydrofolate reductase: dfrA.
* Dihydrofolate <=> Folate. Dihydrofolate + NADP+ <=> Folate + NADPH + H+ (R02236, EC 1.5.1.3). Catalysed by dihydrofolate reductase: dfrA.
* L-Methionine <=> Methanethiol. O-Acetyl-L-homoserine + Methanethiol <=> L-Methionine + Acetate (R00651, EC 2.5.1.49). Catalysed by O-acetylhomoserine (thiol)-lyase: cysD (L75975).
* Adenosine <=> Adenine. Adenosine + Orthophosphate <=> Adenine + alpha-D-Ribose 1-phosphate (R01561, EC 2.4.2.1). Catalysed by purine-nucleoside phosphorylase: deoD.
* AMP <=> Adenine. AMP + Diphosphate <=> Adenine + 5-Phospho-alpha-D-ribose 1-diphosphate (R00190, EC 2.4.2.7). Catalysed by adenine phosphoribosyltransferase: apt (L22735).
* dATP <=> dADP. dATP + Pyruvate <=> dADP + Phosphoenolpyruvate (R01138, EC 2.7.1.40). Catalysed by pyruvate kinase: pyk.
* dADP <=> dAMP. ATP + dAMP <=> ADP + dADP (R01547, EC 2.7.4.3). Catalysed by adenylate kinase: adk.
* dAMP <=> Deoxyadenosine. dAMP + H2O <=> Deoxyadenosine + Orthophosphate (R02088, EC 3.1.3.5). Catalysed by 5'-nucleotidase: nucA.
* Deoxyadenosine <=> Deoxyinosine. Deoxyadenosine + H2O <=> Deoxyinosine + Ammonia (R02556, EC 3.5.4.4). Catalysed by adenosine deaminase: add.
* Deoxyadenosine <=> Adenine. Deoxyadenosine + Orthophosphate <=> Adenine + 2-Deoxy-D-ribose 1-phosphate (R02557, EC 2.4.2.1). Catalysed by purine-nucleoside phosphorylase: deoD.
* ATP <=> dATP. ATP + Formate <=> dATP + CO2 + H2O (R11634, EC 1.1.98.6). Catalysed by ribonucleoside-triphosphate reductase (formate): nrdD.
* L-Methionine <=> L-Methionine S-oxide. L-Methionine + Thioredoxin disulfide + H2O <=> L-Methionine S-oxide + Thioredoxin (R02025, EC 1.8.4.14). Catalysed by L-methionine (R)-S-oxide reductase: ywiB (L63900).
* 1-(5'-Phosphoribosyl)-5-amino-4-imidazolecarboxamide <=> 5-Amino-4-imidazolecarboxyamide. 1-(5'-Phosphoribosyl)-5-amino-4-imidazolecarboxamide + Diphosphate <=> 5-Amino-4-imidazolecarboxyamide + 5-Phospho-alpha-D-ribose 1-diphosphate (R04378, EC 2.4.2.7). Catalysed by adenine phosphoribosyltransferase: apt.
* Hypoxanthine <=> Deoxyinosine. Deoxyinosine + Orthophosphate <=> Hypoxanthine + 2-Deoxy-D-ribose 1-phosphate (R02748, EC 2.4.2.1). Catalysed by purine-nucleoside phosphorylase: deoD.
* IMP <=> Hypoxanthine. IMP + Diphosphate <=> Hypoxanthine + 5-Phospho-alpha-D-ribose 1-diphosphate (R01132, EC 2.4.2.8). Catalysed by hypoxanthine phosphoribosyltransferase: hprT, hpt.
* IMP <=> GMP. IMP + Ammonia + NADP+ <=> GMP + NADPH + H+ (R01134, EC 1.7.1.7). Catalysed by GMP reductase: guaC (L158186).
* Dimethylallyl diphosphate <=> tRNA containing 6-isopentenyladenosine. Dimethylallyl diphosphate + tRNA adenine <=> Diphosphate + tRNA containing 6-isopentenyladenosine (R01122, EC 2.5.1.75). Catalysed by tRNA dimethylallyltransferase: miaA (L15012).
* 3-Methyl-2-oxobutanoic acid <=> L-Valine. L-Valine + Pyruvate <=> 3-Methyl-2-oxobutanoic acid + L-Alanine (R01215, EC 2.6.1.66). Catalysed by alanine-synthesizing transaminase: aspC.
* 2-Oxobutanoate <=> Propanoyl-CoA. 2-Oxobutanoate + CoA <=> Propanoyl-CoA + Formate (R06987, EC 2.3.1.54). Catalysed by formate C-acetyltransferase: pfl.
* alpha-D-Glucose <=> D-Fructose (R00878, EC 5.3.1.5). Catalysed by xylose isomerase: xylA (L0230).
* D-Fructose <=> D-Fructose 6-phosphate. ATP + D-Fructose <=> ADP + D-Fructose 6-phosphate (R00760, EC 2.7.1.4). Catalysed by fructokinase: scrK (L117718).
* D-Fructose 1-phosphate <=> Glycerone phosphate. D-Fructose 1-phosphate <=> Glycerone phosphate + D-Glyceraldehyde (R02568, EC 4.1.2.13). Catalysed by fructose-bisphosphate aldolase, class II: fbaA.
* D-Fructose 1-phosphate <=> D-Fructose 1,6-bisphosphate. ATP + D-Fructose 1-phosphate <=> ADP + D-Fructose 1,6-bisphosphate (R13203, EC 2.7.1.56). Catalysed by 1-phosphofructokinase: lacC (L0032).
* D-Mannose <=> D-Mannose 6-phosphate. Protein N(pi)-phospho-L-histidine + D-Mannose <=> Protein histidine + D-Mannose 6-phosphate (R02630, EC 2.7.1.191). Catalysed by mannose PTS system EIIAB component: ptnAB (L1762179); mannose PTS system EIIC component: ptnC (L146623); mannose PTS system EIID component: ptnD (L147466).
* D-Fructose <=> D-Fructose 1-phosphate. Protein N(pi)-phospho-L-histidine + D-Fructose <=> Protein histidine + D-Fructose 1-phosphate (R03232, EC 2.7.1.202). Catalysed by fructose PTS system EIIBC or EIIC component: fruA (L185031).
* alpha-D-Glucose <=> beta-D-Glucose (R01602, EC 5.1.3.3). Catalysed by aldose 1-epimerase: galM, xylM.
* beta-D-Glucose <=> beta-D-Glucose 6-phosphate. ATP + beta-D-Glucose <=> ADP + beta-D-Glucose 6-phosphate (R01600, EC 2.7.1.2). Catalysed by glucokinase: glk.
* alpha-D-Glucose 6-phosphate <=> alpha-D-Glucose. Protein N(pi)-phospho-L-histidine + D-Glucose <=> Protein histidine + alpha-D-Glucose 6-phosphate (R02738, EC 2.7.1.199). Catalysed by sugar PTS system EIIA component: yedE (L37338).
* CMP <=> Cytidine. CMP + H2O <=> Cytidine + Orthophosphate (R00511, EC 3.1.3.5). Catalysed by 5'-nucleotidase: nucA.
* Cytidine <=> Uridine. Cytidine + H2O <=> Uridine + Ammonia (R01878, EC 3.5.4.5). Catalysed by cytidine deaminase: cdd (L62931).
* Cytidine <=> Cytosine. Cytidine + Orthophosphate <=> Cytosine + alpha-D-Ribose 1-phosphate (R02296, EC 2.4.2.2). Catalysed by pyrimidine-nucleoside phosphorylase: pdp.
* CMP <=> Cytidine. ATP + Cytidine <=> ADP + CMP (R00513, EC 2.7.1.48). Catalysed by uridine kinase: udk (L108994).
* CMP <=> Cytidine. UTP + Cytidine <=> UDP + CMP (R00516). Catalysed by uridine kinase: udk.
* CMP <=> Cytidine. GTP + Cytidine <=> GDP + CMP (R00517, EC 2.7.1.48). Catalysed by uridine kinase: udk.
* CMP <=> Cytidine. dATP + Cytidine <=> dADP + CMP (R01548). Catalysed by uridine kinase: udk.
* CMP <=> Cytidine. dGTP + Cytidine <=> dGDP + CMP (R02091). Catalysed by uridine kinase: udk.
* CMP <=> Cytidine. dCTP + Cytidine <=> dCDP + CMP (R02371). Catalysed by uridine kinase: udk.
* CMP <=> Cytidine. dUTP + Cytidine <=> dUDP + CMP (R02372). Catalysed by uridine kinase: udk.
* CDP <=> CMP. ATP + CMP <=> ADP + CDP (R00512, EC 2.7.4.25). Catalysed by CMP/dCMP kinase: cmk (L143791).
* dUDP <=> dUMP. ATP + dUMP <=> ADP + dUDP (R02098, EC 2.7.4.9). Catalysed by dTMP kinase: yeaB.
* dUMP <=> dCMP. dCMP + H2O <=> dUMP + Ammonia (R01663, EC 3.5.4.12). Catalysed by dCMP deaminase: dcdA (L155044).
* dUTP <=> UTP. UTP + Formate <=> dUTP + CO2 + H2O (R11635, EC 1.1.98.6). Catalysed by ribonucleoside-triphosphate reductase (formate): nrdD.
* CTP <=> dCTP. CTP + Formate <=> dCTP + CO2 + H2O (R11636, EC 1.1.98.6). Catalysed by ribonucleoside-triphosphate reductase (formate): nrdD.
* L-Serine <=> Dehydroalanine. L-Serine <=> Dehydroalanine + H2O (R00590, EC 4.3.1.17). Catalysed by L-serine dehydratase: sdaB, sdaA.
* L-Serine <=> 5,10-Methylenetetrahydromethanopterin. L-Serine + 5,6,7,8-Tetrahydromethanopterin <=> 5,10-Methylenetetrahydromethanopterin + Glycine + H2O (R09099, EC 2.1.2.1). Catalysed by glycine hydroxymethyltransferase: glyA.
* Chitin <=> N-Acetyl-D-glucosamine. Chitin + H2O <=> N-Acetyl-D-glucosamine + Chitin (R01206, EC 3.2.1.14). Catalysed by chitinase: chiA (L9964).
* Chitin <=> Chitobiose. Chitin + H2O <=> Chitobiose + Chitin (R02334, EC 3.2.1.14). Catalysed by chitinase: chiA.
* Chitobiose <=> N-Acetyl-D-glucosamine. Chitobiose + H2O <=> 2 N-Acetyl-D-glucosamine (R00022, EC 3.2.1.52). Catalysed by beta-N-acetylhexosaminidase: yejJ (L100350); hexosaminidase: lnbA.
* Hydroxyproline <=> L-1-Pyrroline-3-hydroxy-5-carboxylate. Hydroxyproline + NAD+ <=> L-1-Pyrroline-3-hydroxy-5-carboxylate + NADH + H+ (R03291, EC 1.5.1.2). Catalysed by pyrroline-5-carboxylate reductase: proC.
* Hydroxyproline <=> L-1-Pyrroline-3-hydroxy-5-carboxylate. Hydroxyproline + NADP+ <=> L-1-Pyrroline-3-hydroxy-5-carboxylate + NADPH + H+ (R03293, EC 1.5.1.2). Catalysed by pyrroline-5-carboxylate reductase: proC.
* alpha-D-Ribose 1-phosphate <=> D-Ribose 5-phosphate (R01057, EC 5.4.2.7). Catalysed by phosphopentomutase: deoB (L154925).
* UMP <=> Uridine. UMP + H2O <=> Uridine + Orthophosphate (R00963, EC 3.1.3.5). Catalysed by 5'-nucleotidase: nucA.
* UMP <=> Uracil. UMP + Diphosphate <=> Uracil + 5-Phospho-alpha-D-ribose 1-diphosphate (R00966, EC 2.4.2.9). Catalysed by uracil phosphoribosyltransferase: upp (L175538); pyrimidine operon attenuation protein / uracil phosphoribosyltransferase: pyrR (L0227).
* UMP <=> Uridine. UTP + Uridine <=> UDP + UMP (R00967). Catalysed by uridine kinase: udk.
* UMP <=> Uridine. GTP + Uridine <=> GDP + UMP (R00968, EC 2.7.1.48). Catalysed by uridine kinase: udk.
* UMP <=> Uridine. ITP + Uridine <=> IDP + UMP (R00970). Catalysed by uridine kinase: udk.
* UMP <=> Uridine. dGTP + Uridine <=> dGDP + UMP (R01880). Catalysed by uridine kinase: udk.
* UMP <=> Uridine. dTTP + Uridine <=> dTDP + UMP (R02097). Catalysed by uridine kinase: udk.
* UMP <=> Uridine. dCTP + Uridine <=> dCDP + UMP (R02327). Catalysed by uridine kinase: udk.
* UMP <=> Uridine. dUTP + Uridine <=> dUDP + UMP (R02332). Catalysed by uridine kinase: udk.
* Thiamin diphosphate <=> Thiamin monophosphate. Thiamin diphosphate + H2O <=> Thiamin monophosphate + Orthophosphate (R00615, EC 3.6.1.-). Catalysed by ribosome biogenesis GTPase / thiamine phosphate phosphatase: yuaD.
* Thiamin diphosphate <=> Thiamin triphosphate. Thiamin diphosphate + ADP <=> Thiamin triphosphate + AMP (R11319, EC 2.7.4.3). Catalysed by adenylate kinase: adk.
* Inositol 1-phosphate <=> myo-Inositol. Inositol 1-phosphate + H2O <=> myo-Inositol + Orthophosphate (R01185, EC 3.1.3.25). Catalysed by myo-inositol-1(or 4)-monophosphatase: yfdE.
* Menaquinone <=> Menaquinol. Menaquinone + H+ + NADH <=> Menaquinol + NAD+ (R02964, EC 1.6.5.2). Catalysed by NAD(P)H dehydrogenase (quinone): yweD (L29875).
* Links Ubiquinol and Ubiquinone. 2 Ubiquinol + Oxygen + 4 H+ <=> 2 Ubiquinone + 2 H2O + 4 H+ (R11325, EC 7.1.1.7). Catalysed by cytochrome bd ubiquinol oxidase subunit I: cydA (L107726); cytochrome bd ubiquinol oxidase subunit II: cydB (L109201).
* UDP-N-acetylmuramoyl-L-alanyl-gamma-D-glutamyl-meso-2,6-diaminopimelate <=> UDP-N-acetylmuramoyl-L-alanyl-D-glutamyl-6-carboxy-L-lysyl-D-alanyl-D-alanine. ATP + UDP-N-acetylmuramoyl-L-alanyl-gamma-D-glutamyl-meso-2,6-diaminopimelate + D-Alanyl-D-alanine <=> ADP + Orthophosphate + UDP-N-acetylmuramoyl-L-alanyl-D-glutamyl-6-carboxy-L-lysyl-D-alanyl-D-alanine (R04617, EC 6.3.2.10). Catalysed by UDP-N-acetylmuramoyl-tripeptide--D-alanyl-D-alanine ligase: murF (L141766).
* UDP-N-acetylmuramoyl-L-alanyl-D-glutamyl-6-carboxy-L-lysyl-D-alanyl-D-alanine <=> Undecaprenyl-diphospho-N-acetylmuramoyl-L-alanyl-D-glutamyl-meso-2,6-diaminopimeloyl-D-alanyl-D-alanine. UDP-N-acetylmuramoyl-L-alanyl-D-glutamyl-6-carboxy-L-lysyl-D-alanyl-D-alanine + di-trans,poly-cis-Undecaprenyl phosphate <=> UMP + Undecaprenyl-diphospho-N-acetylmuramoyl-L-alanyl-D-glutamyl-meso-2,6-diaminopimeloyl-D-alanyl-D-alanine (R05630, EC 2.7.8.13). Catalysed by phospho-N-acetylmuramoyl-pentapeptide-transferase: mraY (L91444).
* Undecaprenyl-diphospho-N-acetylmuramoyl-L-alanyl-D-glutamyl-meso-2,6-diaminopimeloyl-D-alanyl-D-alanine <=> Undecaprenyl-diphospho-N-acetylmuramoyl-(N-acetylglucosamine)-L-alanyl-D-glutamyl-meso-2,6-diaminopimeloyl-D-alanyl-D-alanine. Undecaprenyl-diphospho-N-acetylmuramoyl-L-alanyl-D-glutamyl-meso-2,6-diaminopimeloyl-D-alanyl-D-alanine + UDP-N-acetyl-alpha-D-glucosamine <=> Undecaprenyl-diphospho-N-acetylmuramoyl-(N-acetylglucosamine)-L-alanyl-D-glutamyl-meso-2,6-diaminopimeloyl-D-alanyl-D-alanine + UDP (R05032, EC 2.4.1.227). Catalysed by UDP-N-acetylglucosamine--N-acetylmuramyl-(pentapeptide) pyrophosphoryl-undecaprenol N-acetylglucosamine transferase: murG (L0238).
* Sucrose <=> D-Glucose + D-Fructose. Sucrose + H2O <=> D-Fructose + D-Glucose (R00801, EC 3.2.1.20). Catalysed by alpha-glucosidase: agl (L128691).
* O-Succinyl-L-homoserine <=> 2-Oxobutanoate. O-Succinyl-L-homoserine + H2O <=> 2-Oxobutanoate + Succinate + Ammonia (R00999, EC 2.5.1.48). Catalysed by cystathionine gamma-synthase: metB1.
* O-Succinyl-L-homoserine <=> L-Homocysteine. O-Succinyl-L-homoserine + Hydrogen sulfide <=> L-Homocysteine + Succinate (R01288, EC 2.5.1.48). Catalysed by cystathionine gamma-synthase: metB1.
* (Indol-3-yl)acetamide <=> Indole-3-acetate. (Indol-3-yl)acetamide + H2O <=> Indole-3-acetate + Ammonia (R03096, EC 3.5.1.4). Catalysed by amidase: ybgE.
* Nicotinate D-ribonucleotide <=> Nicotinate. Nicotinate D-ribonucleotide + Diphosphate + ADP + Orthophosphate <=> Nicotinate + 5-Phospho-alpha-D-ribose 1-diphosphate + ATP + H2O + H+ (R01724, EC 6.3.4.21). Catalysed by nicotinate phosphoribosyltransferase: ylaF (L107468).
* Nicotinate D-ribonucleotide <=> Nicotinate D-ribonucleoside. Nicotinate D-ribonucleotide + H2O <=> Nicotinate D-ribonucleoside + Orthophosphate (R03346, EC 3.1.3.5). Catalysed by 5'-nucleotidase: nucA.
* Nicotinate D-ribonucleoside <=> Nicotinate. Nicotinate D-ribonucleoside + Orthophosphate <=> Nicotinate + alpha-D-Ribose 1-phosphate + H+ (R02295, EC 2.4.2.1). Catalysed by purine-nucleoside phosphorylase: deoD.
* NAD+ <=> NADP+. ATP + NAD+ <=> ADP + NADP+ (R00104, EC 2.7.1.23). Catalysed by NAD+ kinase: ydgJ (L166614).
* dGDP <=> dGTP. dGTP + Pyruvate <=> dGDP + Phosphoenolpyruvate (R01858, EC 2.7.1.40). Catalysed by pyruvate kinase: pyk.
* dGDP <=> dGMP. ATP + dGMP <=> ADP + dGDP (R02090, EC 2.7.4.8). Catalysed by guanylate kinase: gmk.
* dCDP <=> dCMP. ATP + dCMP <=> ADP + dCDP (R01665, EC 2.7.4.25). Catalysed by CMP/dCMP kinase: cmk.
* L-Alanine <=> D-Alanine (R00401, EC 5.1.1.1). Catalysed by alanine racemase: dal (L0103).
* L-Citrulline <=> L-Arginine. L-Arginine + H2O <=> L-Citrulline + Ammonia (R00552, EC 3.5.3.6). Catalysed by arginine deiminase: arcA (L0329).
* 4-Guanidinobutanamide <=> 4-Guanidinobutanoate. 4-Guanidinobutanamide + H2O <=> 4-Guanidinobutanoate + Ammonia (R03180, EC 3.5.1.4). Catalysed by amidase: ybgE.
* Indole <=> L-Tryptophan. L-Serine + Indole <=> L-Tryptophan + H2O (R00674, EC 4.2.1.20). Catalysed by tryptophan synthase alpha chain: trpA; tryptophan synthase beta chain: trpB.
* Pyridoxamine phosphate <=> Pyridoxamine. ATP + Pyridoxamine <=> ADP + Pyridoxamine phosphate (R02493, EC 2.7.1.35). Catalysed by pyridoxine kinase: thiD2.
* D-Gluconic acid <=> 6-Phospho-D-gluconate. ATP + D-Gluconic acid <=> ADP + 6-Phospho-D-gluconate (R01737, EC 2.7.1.12). Catalysed by gluconokinase: gntK (L52019).
* O-Phospho-L-serine <=> L-Cysteine. O-Phospho-L-serine + Hydrogen sulfide <=> L-Cysteine + Orthophosphate (R07274, EC 2.5.1.47). Catalysed by cysteine synthase: cysM, cysK.
* Thiamine <=> 5-(2-Hydroxyethyl)-4-methylthiazole + 4-Amino-5-hydroxymethyl-2-methylpyrimidine. Thiamine + H2O <=> 4-Amino-5-hydroxymethyl-2-methylpyrimidine + 5-(2-Hydroxyethyl)-4-methylthiazole + H+ (R02133, EC 3.5.99.2). Catalysed by thiaminase (transcriptional activator TenA): tenA (L0228).
* 4-Amino-5-aminomethyl-2-methylpyrimidine <=> 4-Amino-5-hydroxymethyl-2-methylpyrimidine. 4-Amino-5-aminomethyl-2-methylpyrimidine + H2O <=> 4-Amino-5-hydroxymethyl-2-methylpyrimidine + Ammonia (R09993, EC 3.5.99.2). Catalysed by thiaminase (transcriptional activator TenA): tenA.
* Thymine <=> Thymidine. Thymidine + Orthophosphate <=> Thymine + 2-Deoxy-D-ribose 1-phosphate (R01570, EC 2.4.2.2). Catalysed by pyrimidine-nucleoside phosphorylase: pdp.
* Thymidine <=> dTMP. ATP + Thymidine <=> ADP + dTMP (R01567, EC 2.7.1.21). Catalysed by thymidine kinase: yfiG (L184871).
* Thymidine <=> dTMP. dTMP + H2O <=> Thymidine + Orthophosphate (R01569, EC 3.1.3.5). Catalysed by 5'-nucleotidase: nucA.
* Biotin <=> Biotinyl-5'-AMP. ATP + Biotin <=> Diphosphate + Biotinyl-5'-AMP (R01074, EC 6.3.4.15). Catalysed by BirA family transcriptional regulator, biotin operon repressor / biotin---[acetyl-CoA-carboxylase] ligase: birA1 (L0191), birA2 (L0192).
* Biotinyl-5'-AMP <=> Holo-[carboxylase]. Biotinyl-5'-AMP + Apo-[carboxylase] <=> AMP + Holo-[carboxylase] (R05145, EC 6.3.4.15). Catalysed by BirA family transcriptional regulator, biotin operon repressor / biotin---[acetyl-CoA-carboxylase] ligase: birA1, birA2.
* Starch <=> Dextrin. Starch <=> Dextrin + Maltose (R02112, EC 3.2.1.1, 3.2.1.133). Catalysed by alpha-amylase: amyY (L128692), amyL (L77437); cyclomaltodextrinase / maltogenic alpha-amylase / neopullulanase: dexC (L128694).
* Cyclomaltodextrin <=> Maltodextrin. Cyclomaltodextrin + H2O <=> Maltodextrin (R03122, EC 3.2.1.54). Catalysed by cyclomaltodextrinase / maltogenic alpha-amylase / neopullulanase: dexC.
* Maltodextrin <=> Maltose. Maltodextrin + H2O <=> Maltose (R11262, EC 3.2.1.1, 3.2.1.133). Catalysed by alpha-amylase: amyY, amyL; cyclomaltodextrinase / maltogenic alpha-amylase / neopullulanase: dexC.
* Maltose <=> D-Glucose. Maltose + H2O <=> 2 D-Glucose (R00028, EC 3.2.1.20). Catalysed by alpha-glucosidase: agl.
* Maltose <=> D-Glucose. Maltose + Orthophosphate <=> D-Glucose + beta-D-Glucose 1-phosphate (R01555, EC 2.4.1.8). Catalysed by maltose phosphorylase: mapA (L128690).
* Tetrahydrobiopterin <=> 7,8-Dihydrobiopterin. Tetrahydrobiopterin + NADP+ <=> 7,8-Dihydrobiopterin + NADPH + H+ (R11765, EC 1.5.1.3). Catalysed by dihydrofolate reductase: dfrA.
* Reduced FMN <=> FMN. Reduced FMN + NADP+ <=> FMN + NADPH + H+ (R05706, EC 1.5.1.38). Catalysed by FMN reductase (NADPH): yfiJ (L187716).
* Propanoate <=> Propanoyl phosphate. ATP + Propanoate <=> ADP + Propanoyl phosphate (R01353, EC 2.7.2.1). Catalysed by acetate kinase: ackA2, ackA1.
* D-Tagatose 6-phosphate <=> D-Tagatose 1,6-bisphosphate. D-Tagatose 6-phosphate + ATP <=> D-Tagatose 1,6-bisphosphate + ADP (R03236, EC 2.7.1.11). Catalysed by 6-phosphofructokinase 1: pfk.
